Path2Models BMID000000140325: Isoquinoline alkaloid biosynthesis
Organism: Ammonifex degensii (strain DSM 10501 / KC4)
2 reactions and 2 genes.
The model assigns no subsystems; reactions are grouped by the KEGG pathway of their KEGG reaction, so a group may be only a fragment of its pathway. Arrows are two-way because the pipeline did not curate directions.

1. L-tyrosine:2-oxoglutarate aminotransferase, EC 2.6.1.1, 2.6.1.5, 2.6.1.57, 2.6.1.9
   2-oxoglutarate + L-tyrosine zwitterion <=> 3-(4-hydroxyphenyl)pyruvate + L-glutamate  (intracellular)
   Genes: Adeg_1380 or Adeg_1155

2. L-Tyrosine:oxygen oxidoreductase (deaminating), EC 1.4.3.2
   H(+) + H2O + dioxygen + L-tyrosine zwitterion <=> H(+) + NH4(+) + 3-(4-hydroxyphenyl)pyruvate + hydrogen peroxide  (intracellular)
   Genes: Adeg_1155 or Adeg_1380